iso-bile acids biosynthesis I in Phenylobacterium zucineum
Subsystem of Phenylobacterium-zucineum (paromita98/RECONSTRUCTION-OF-GENOME-SCALE-METABOLIC-MODEL), a genome-scale metabolic model of Phenylobacterium zucineum. It holds 8 reactions.

1. 3alpha-Hydroxy-5beta-cholanate:NAD+ oxidoreductase, EC 1.1.1.52
   NAD + Lithocholate ⇌ H+ + NADH + 3-Oxo-5beta-cholanate  (cytosol)
   KEGG R04139; MetaNetX MNXR108682

2. 3beta-hydroxycholanate 3-dehydrogenase (NAD+) forming isoLCA, EC 1.1.1.391
   NAD + Isolithocholate ⇌ H+ + NADH + 3-Oxo-5beta-cholanate  (cytosol)

3. 3,7,12-trioxo-5beta-cholanate dehydrogenase, EC 1.1.1.52
   NAD + Cholate ⇌ H+ + NADH + (5beta,7alpha,12alpha)-7,12-dihydroxy-3-oxocholan-24-oate  (cytosol)

4. 3beta-hydroxysteroid dehydrogenase, EC 1.1.1.391
   H+ + NADH + (5beta,7alpha,12alpha)-7,12-dihydroxy-3-oxocholan-24-oate ⇌ NAD + (3beta,5beta,7alpha,12alpha)-3,7,12-trihydroxycholan-24-oate  (cytosol)

5. 3beta-hydroxycholanate 3-dehydrogenase (NAD+) forming isoDCA
   NAD + 3beta,12alpha-dihydroxy-5beta-cholan-24-oate ⇌ H+ + NADH + (5beta,12alpha)-12-hydroxy-3-oxocholan-24-oate  (cytosol)

6. 3alpha-hydroxycholanate dehydrogenase (NAD+) utilizing DCA
   NAD + Deoxycholate ⇌ H+ + NADH + (5beta,12alpha)-12-hydroxy-3-oxocholan-24-oate  (cytosol)

7. 3-alpha hydroxysteroid dehydrogenase, NAD+ dependent, EC 1.1.1.52
   NAD [cytosol] + Cholate [extracellular space] ⇌ H+ [cytosol] + NADH [cytosol] + (5beta,7alpha,12alpha)-7,12-dihydroxy-3-oxocholan-24-oate [extracellular space]

8. 3-beta hydroxysteroid dehydrogenase, NAD+ dependent, EC 1.1.1.391
   H+ [cytosol] + NADH [cytosol] + (5beta,7alpha,12alpha)-7,12-dihydroxy-3-oxocholan-24-oate [extracellular space] ⇌ NAD [cytosol] + (3beta,5beta,7alpha,12alpha)-3,7,12-trihydroxycholan-24-oate [extracellular space]